Pathway: Glycine, serine and threonine metabolism - Saccharolobus islandicus HVE10/4
KEGG pathway sih00260
Organism: Saccharolobus islandicus HVE10/4 (Prokaryotes > Archaea > Thermoproteota > Saccharolobus)
Projected from a reference pathway through KEGG orthologs, so not all of it need apply to this organism.
Class: Metabolism > Amino acid metabolism

Serine is derived from 3-phospho-D-glycerate, an intermediate of glycolysis, and glycine is derived from serine. Threonine is an essential amino acid, which animals cannot synthesize. In bacteria and plants, threonine is derived from aspartate.

Threonine biosynthesis, aspartate => homoserine => threonine (module M00018, complete in this genome):
(1) L-Aspartate => 4-Phospho-L-aspartate. ATP + L-Aspartate <=> ADP + 4-Phospho-L-aspartate (R00480, EC 2.7.2.4). Catalysed by aspartate kinase: SiH_1286.
(2) 4-Phospho-L-aspartate => L-Aspartate 4-semialdehyde. L-Aspartate 4-semialdehyde + Orthophosphate + NADP+ <=> 4-Phospho-L-aspartate + NADPH + H+ (R02291, EC 1.2.1.11). Catalysed by aspartate-semialdehyde dehydrogenase: SiH_1287.
(3) L-Aspartate 4-semialdehyde <=> L-Homoserine. L-Homoserine + NAD+ <=> L-Aspartate 4-semialdehyde + NADH + H+ (R01773, EC 1.1.1.3). Catalysed by homoserine dehydrogenase: SiH_1445. Alternatively: L-Homoserine + NADP+ <=> L-Aspartate 4-semialdehyde + NADPH + H+ (R01775, EC 1.1.1.3). Catalysed by homoserine dehydrogenase: SiH_1445.
(4) L-Homoserine => O-Phospho-L-homoserine. ATP + L-Homoserine <=> ADP + O-Phospho-L-homoserine (R01771, EC 2.7.1.39). Catalysed by homoserine kinase: SiH_0170.
(5) O-Phospho-L-homoserine => L-Threonine. O-Phospho-L-homoserine + H2O <=> L-Threonine + Orthophosphate (R01466, EC 4.2.3.1). Catalysed by threonine synthase: SiH_1591, SiH_1285.

Glycine cleavage system (module M00621, complete in this genome):
(1) Glycine + Lipoylprotein <=> [Protein]-S8-aminomethyldihydrolipoyllysine + CO2 (R03425, EC 1.4.4.2). Catalysed by glycine cleavage system P protein (glycine dehydrogenase) subunit 1: SiH_1248; glycine cleavage system P protein (glycine dehydrogenase) subunit 2: SiH_1249.
(2) [Protein]-S8-aminomethyldihydrolipoyllysine + Tetrahydrofolate <=> Dihydrolipoylprotein + 5,10-Methylenetetrahydrofolate + Ammonia (R04125, EC 2.1.2.10). Catalysed by glycine cleavage system T protein (aminomethyltransferase): SiH_1247.
(3) Dihydrolipoylprotein => Lipoylprotein. Dihydrolipoylprotein + NAD+ <=> Lipoylprotein + NADH + H+ (R03815, EC 1.8.1.4). Catalysed by dihydrolipoyl dehydrogenase: SiH_0586, SiH_1066, SiH_2703.
(4) From the substrate of step 2: Glycine + Tetrahydrofolate => Ammonia + 5,10-Methylenetetrahydrofolate. Glycine + Tetrahydrofolate + NAD+ <=> 5,10-Methylenetetrahydrofolate + Ammonia + CO2 + NADH + H+ (R01221, EC 1.4.1.27). Catalysed by glycine cleavage system P protein (glycine dehydrogenase) subunit 1: SiH_1248; glycine cleavage system P protein (glycine dehydrogenase) subunit 2: SiH_1249; dihydrolipoyl dehydrogenase: SiH_0586, SiH_1066, SiH_2703; glycine cleavage system T protein (aminomethyltransferase): SiH_1247; glycine cleavage system H protein: SiH_1246, SiH_1119, SiH_1083.

Further reactions:
  Glycine <=> L-Serine. 5,10-Methylenetetrahydrofolate + Glycine + H2O <=> Tetrahydrofolate + L-Serine (R00945, EC 2.1.2.1). Catalysed by glycine hydroxymethyltransferase: SiH_1550.
  L-Serine => Pyruvate. L-Serine <=> Pyruvate + Ammonia (R00220, EC 4.3.1.19). Catalysed by threonine dehydratase: SiH_1829.
  3-Phospho-D-glycerate <=> 3-Phosphonooxypyruvate. 3-Phospho-D-glycerate + NAD+ <=> 3-Phosphonooxypyruvate + NADH + H+ (R01513, EC 1.1.1.95). Catalysed by D-3-phosphoglycerate dehydrogenase / 2-oxoglutarate reductase: SiH_1261.
  Aminoacetone => Methylglyoxal. Aminoacetone + H2O + Oxygen <=> Methylglyoxal + Ammonia + Hydrogen peroxide (R02529, EC 1.4.3.21). Catalysed by primary-amine oxidase: SiH_2646.
  L-Threonine => 2-Oxobutanoate. L-Threonine <=> 2-Oxobutanoate + Ammonia (R00996, EC 4.3.1.19). Catalysed by threonine dehydratase: SiH_1829.
  L-Serine => L-Tryptophan. L-Serine + Indoleglycerol phosphate <=> L-Tryptophan + D-Glyceraldehyde 3-phosphate + H2O (R02722, EC 4.2.1.20). Catalysed by tryptophan synthase alpha chain: SiH_1276; tryptophan synthase beta chain: SiH_1277, SiH_1048.
  D-Glycerate => 2-Phospho-D-glycerate. D-Glycerate + ATP <=> 2-Phospho-D-glycerate + ADP (R08572, EC 2.7.1.165). Catalysed by glycerate 2-kinase: SiH_1407.
  2-Phospho-D-glycerate <=> 3-Phospho-D-glycerate (R01518, EC 5.4.2.11, 5.4.2.12). Catalysed by 2,3-bisphosphoglycerate-dependent phosphoglycerate mutase: SiH_0053; 2,3-bisphosphoglycerate-independent phosphoglycerate mutase: SiH_1662.

Modules complete in this genome:
  Threonine biosynthesis, aspartate => homoserine => threonine (M00018)
  Glycine cleavage system (M00621)
